Fatty acid elongation in an organism or community that the file does not name
Subsystem of Mergem of model_cgriseus translated to metanetx (mergem v1.1.0) (natJimenez/eukaryo_methods), a genome-scale metabolic model of an organism or community that the file does not name. It holds 74 reactions and 48 genes.
The model file names no subsystems; reactions are grouped by the subsystem or pathway that their identifiers have in BiGG, VMH, KEGG or MetaCyc, so a group may be only a fragment of its pathway.

1. (S)-Hydroxydecanoyl-CoA + NAD+ <=> 3-Oxodecanoyl-CoA + NADH + H+, EC 1.1.1.211
   (S)-Hydroxydecanoyl-CoA + NAD+ ⇌ 3-Oxodecanoyl-CoA + NADH + H+  (cytoplasmic)

2. Octanoyl-CoA + Acetyl-CoA <=> CoA + 3-Oxodecanoyl-CoA, EC 2.3.1.16
   Octanoyl-CoA + Acetyl-CoA ⇌ CoA + 3-Oxodecanoyl-CoA  (cytoplasmic)
   Genes: EGW00823_1 or EGV95843_1 or EGW05870_1 or EGV97950_1

3. Decanoyl-CoA + Acetyl-CoA <=> CoA + 3-Oxododecanoyl-CoA, EC 2.3.1.16
   Acetyl-CoA + Decanoyl-CoA ⇌ 3-Oxododecanoyl-CoA + CoA  (peroxisome)
   Genes: EGV97950_1 or EGW00823_1 or EGV95843_1 or EGW05870_1

4. (S)-3-Hydroxydodecanoyl-CoA + NAD+ <=> 3-Oxododecanoyl-CoA + NADH + H+, EC 1.1.1.35
   (S)-3-Hydroxydodecanoyl-CoA + NAD+ ⇌ NADH + 3-Oxododecanoyl-CoA + H+  (peroxisome)
   Genes: EGV95900_1 or EGW02330_1 or EGV91467_1 or EGV95842_1

5. (S)-3-Hydroxyhexadecanoyl-CoA <=> trans-Hexadec-2-enoyl-CoA + H2O, EC 4.2.1.74
   (S)-3-Hydroxyhexadecanoyl-CoA ⇌ trans-Hexadec-2-enoyl-CoA + H2O  (cytoplasmic)

6. Palmitoyl-CoA + NADP+ <=> trans-Hexadec-2-enoyl-CoA + NADPH + H+, EC 1.3.1.38, 1.3.1.8
   NADP+ + Palmitoyl-CoA ⇌ NADPH + trans-Hexadec-2-enoyl-CoA + H+  (cytoplasmic)
   Genes: EGV95623_1

7. (S)-Hydroxydecanoyl-CoA <=> trans-Dec-2-enoyl-CoA + H2O, EC 4.2.1.17
   (S)-Hydroxydecanoyl-CoA ⇌ H2O + trans-Dec-2-enoyl-CoA  (mitochondria)
   Genes: EGW10076_1 or EGW11463_1 or EGV95900_1 or EGV95842_1

8. (3S)-3-Hydroxyacyl-CoA + NAD+ <=> 3-Oxoacyl-CoA + NADH + H+, EC 1.1.1.35
   NAD+ + (3S)-3-Hydroxyacyl-CoA ⇌ NADH + 3-Oxoacyl-CoA + H+  (peroxisome)
   Genes: EGW02330_1 or EGV91467_1 or EGV95900_1 or EGV95842_1

9. Acyl-CoA + Acetyl-CoA <=> CoA + 3-Oxoacyl-CoA, EC 2.3.1.16
   Acetyl-CoA + Acyl-CoA ⇌ 3-Oxoacyl-CoA + CoA  (peroxisome)
   Genes: EGW05870_1 or EGW00823_1 or EGV97950_1 or EGV95843_1

10. (3S)-3-Hydroxyacyl-CoA <=> trans-2,3-Dehydroacyl-CoA + H2O, EC 4.2.1.74
   (3S)-3-Hydroxyacyl-CoA ⇌ H2O + trans-2,3-Dehydroacyl-CoA  (cytoplasmic)

11. trans-2,3-Dehydroacyl-CoA + NADPH + H+ <=> Long-chain acyl-CoA + NADP+, EC 1.3.1.93
   NADPH + trans-2,3-Dehydroacyl-CoA + H+ ⇌ NADP+ + Long-chain acyl-CoA  (cytoplasmic)
   Genes: EGW00658_1

12. Long-chain acyl-CoA + H2O <=> Long-chain fatty acid + CoA, EC 3.1.2.2
   Long-chain acyl-CoA + H2O ⇌ CoA + Long-chain fatty acid  (cytoplasmic)
   Genes: EGW05870_1 or EGW01636_1 or EGW10753_1 or EGV98313_1 or EGW01632_1 or EGW01637_1 or EGW05958_1 or EGW10852_1 or EGW14398_1 or EGW01634_1 or EGW01635_1 or EGW01599_1 or EGV94311_1 or EGV97691_1 or EGW01631_1 or EGW01598_1

13. Acyl-CoA + NADP+ <=> trans-2,3-Dehydroacyl-CoA + NADPH + H+, EC 1.3.1.38
   Acyl-CoA + NADP+ ⇌ NADPH + trans-2,3-Dehydroacyl-CoA + H+  (cytoplasmic)
   Genes: EGV95623_1

14. Octanoyl-CoA + NADP+ <=> trans-Oct-2-enoyl-CoA + NADPH + H+, EC 1.3.1.38, 1.3.1.8
   NADP+ + Octanoyl-CoA ⇌ NADPH + trans-Oct-2-enoyl-CoA + H+  (cytoplasmic)
   Genes: EGV95623_1

15. (S)-3-Hydroxyoctanoyl-CoA <=> trans-Oct-2-enoyl-CoA + H2O, EC 4.2.1.74
   (S)-3-Hydroxyoctanoyl-CoA ⇌ trans-Oct-2-enoyl-CoA + H2O  (cytoplasmic)

16. (S)-3-Hydroxyhexadecanoyl-CoA + NAD+ <=> 3-Oxopalmitoyl-CoA + NADH + H+, EC 1.1.1.211
   NAD+ + (S)-3-Hydroxyhexadecanoyl-CoA ⇌ 3-Oxopalmitoyl-CoA + NADH + H+  (cytoplasmic)

17. Tetradecanoyl-CoA + Acetyl-CoA <=> CoA + 3-Oxopalmitoyl-CoA, EC 2.3.1.16
   Tetradecanoyl-CoA + Acetyl-CoA ⇌ 3-Oxopalmitoyl-CoA + CoA  (cytoplasmic)
   Genes: EGV95843_1 or EGW05870_1 or EGV97950_1 or EGW00823_1

18. Octanoyl-CoA + Acetyl-CoA <=> CoA + 3-Oxodecanoyl-CoA, EC 2.3.1.16
   Octanoyl-CoA + Acetyl-CoA ⇌ 3-Oxodecanoyl-CoA + CoA  (peroxisome)
   Genes: EGV97950_1 or EGW05870_1 or EGV95843_1 or EGW00823_1

19. (S)-Hydroxydecanoyl-CoA + NAD+ <=> 3-Oxodecanoyl-CoA + NADH + H+, EC 1.1.1.35
   NAD+ + (S)-Hydroxydecanoyl-CoA ⇌ 3-Oxodecanoyl-CoA + NADH + H+  (peroxisome)
   Genes: EGV95842_1 or EGV95900_1 or EGW02330_1 or EGV91467_1

20. Long-chain acyl-CoA + H2O <=> Long-chain fatty acid + CoA, EC 3.1.2.2
   Long-chain acyl-CoA + H2O ⇌ CoA + Long-chain fatty acid  (mitochondria)
   Genes: EGW14398_1 or EGW01635_1 or EGV94311_1 or EGW05958_1 or EGW01631_1 or EGW01636_1 or EGW01637_1 or EGW10852_1 or EGV98313_1 or EGW01598_1 or EGW10753_1 or EGV97691_1 or EGW01599_1 or EGW01634_1 or EGW05870_1 or EGW01632_1

21. Tetradecanoyl-CoA + Acetyl-CoA <=> CoA + 3-Oxopalmitoyl-CoA, EC 2.3.1.16, 2.3.1.155
   Tetradecanoyl-CoA + Acetyl-CoA ⇌ 3-Oxopalmitoyl-CoA + CoA  (peroxisome)
   Genes: EGV97950_1 or EGW00823_1 or EGV97950_1 or EGW05870_1 or EGV95843_1

22. (S)-3-Hydroxyhexadecanoyl-CoA + NAD+ <=> 3-Oxopalmitoyl-CoA + NADH + H+, EC 1.1.1.35
   NAD+ + (S)-3-Hydroxyhexadecanoyl-CoA ⇌ 3-Oxopalmitoyl-CoA + NADH + H+  (peroxisome)
   Genes: EGV91467_1 or EGW02330_1 or EGV95900_1 or EGV95842_1

23. Decanoyl-CoA + Acetyl-CoA <=> CoA + 3-Oxododecanoyl-CoA, EC 2.3.1.16
   Decanoyl-CoA + Acetyl-CoA ⇌ CoA + 3-Oxododecanoyl-CoA  (cytoplasmic)
   Genes: EGW00823_1 or EGV95843_1 or EGV97950_1 or EGW05870_1

24. (S)-3-Hydroxydodecanoyl-CoA + NAD+ <=> 3-Oxododecanoyl-CoA + NADH + H+, EC 1.1.1.211
   NAD+ + (S)-3-Hydroxydodecanoyl-CoA ⇌ NADH + 3-Oxododecanoyl-CoA + H+  (cytoplasmic)

25. (S)-3-Hydroxyoctanoyl-CoA <=> trans-Oct-2-enoyl-CoA + H2O, EC 4.2.1.17
   (S)-3-Hydroxyoctanoyl-CoA ⇌ trans-Oct-2-enoyl-CoA + H2O  (mitochondria)
   Genes: EGV95842_1 or EGW10076_1 or EGW11463_1 or EGV95900_1

26. (S)-3-Hydroxyoctanoyl-CoA + NAD+ <=> 3-Oxooctanoyl-CoA + NADH + H+, EC 1.1.1.211
   NAD+ + (S)-3-Hydroxyoctanoyl-CoA ⇌ NADH + 3-Oxooctanoyl-CoA + H+  (cytoplasmic)

27. Hexanoyl-CoA + Acetyl-CoA <=> CoA + 3-Oxooctanoyl-CoA, EC 2.3.1.16
   Hexanoyl-CoA + Acetyl-CoA ⇌ CoA + 3-Oxooctanoyl-CoA  (cytoplasmic)
   Genes: EGW05870_1 or EGV97950_1 or EGW00823_1 or EGV95843_1

28. Lauroyl-CoA + Acetyl-CoA <=> CoA + 3-Oxotetradecanoyl-CoA, EC 2.3.1.16
   Acetyl-CoA + Lauroyl-CoA ⇌ 3-Oxotetradecanoyl-CoA + CoA  (peroxisome)
   Genes: EGV95843_1 or EGW00823_1 or EGV97950_1 or EGW05870_1

29. (S)-3-Hydroxytetradecanoyl-CoA + NAD+ <=> 3-Oxotetradecanoyl-CoA + NADH, EC 1.1.1.35
   NAD+ + (S)-3-Hydroxytetradecanoyl-CoA ⇌ NADH + 3-Oxotetradecanoyl-CoA  (peroxisome)
   Genes: EGV95900_1 or EGV91467_1 or EGW02330_1 or EGV95842_1

30. (3S)-3-Hydroxyacyl-CoA + NAD+ <=> 3-Oxoacyl-CoA + NADH + H+, EC 1.1.1.211
   (3S)-3-Hydroxyacyl-CoA + NAD+ ⇌ 3-Oxoacyl-CoA + NADH + H+  (cytoplasmic)

31. Malonyl-CoA + Acyl-CoA <=> 3-Oxoacyl-CoA + CoA + CO2, EC 2.3.1.199
   Acyl-CoA + Malonyl-CoA ⇌ 3-Oxoacyl-CoA + CoA + CO2  (cytoplasmic)
   Genes: EGV95048_1 or EGW05073_1 or EGV92053_1 or EGW08122_1 or EGW07637_1 or EGW10410_1 or EGV98249_1

32. Acyl-CoA + Acetyl-CoA <=> CoA + 3-Oxoacyl-CoA, EC 2.3.1.16
   Acyl-CoA + Acetyl-CoA ⇌ 3-Oxoacyl-CoA + CoA  (cytoplasmic)
   Genes: EGV95843_1 or EGW00823_1 or EGW05870_1 or EGV97950_1

33. Palmitoyl-CoA + H2O <=> CoA + Hexadecanoic acid, EC 3.1.2.2, 3.1.2.22
   H2O + Palmitoyl-CoA ⇌ CoA + Hexadecanoic acid  (mitochondria)
   Genes: EGV92773_1 or EGV91517_1 or I79_000900 or EGW10753_1 or EGW05958_1 or EGW01598_1 or EGW10178_1 or EGW00043_1 or EGW01637_1 or EGW05870_1 or EGW14398_1 or EGV99521_1 or EGW01634_1 or EGW01636_1 or EGW03419_1 or EGV98313_1 or EGV97691_1 or EGW09775_1 or EGW01631_1 or EGW10852_1 or EGW04771_1 or I79_000090 or EGV94311_1 or EGW01632_1 or EGV92589_1 or EGW01635_1 or EGW01599_1

34. (S)-Hydroxyhexanoyl-CoA <=> trans-Hex-2-enoyl-CoA + H2O, EC 4.2.1.17
   (S)-Hydroxyhexanoyl-CoA ⇌ H2O + trans-Hex-2-enoyl-CoA  (peroxisome)
   Genes: EGV95900_1 or EGW10076_1 or EGV95842_1 or EGW11463_1

35. (S)-3-Hydroxyoctanoyl-CoA + NAD+ <=> 3-Oxooctanoyl-CoA + NADH + H+, EC 1.1.1.35
   NAD+ + (S)-3-Hydroxyoctanoyl-CoA ⇌ NADH + 3-Oxooctanoyl-CoA + H+  (peroxisome)
   Genes: EGV91467_1 or EGW02330_1 or EGV95900_1 or EGV95842_1

36. Hexanoyl-CoA + Acetyl-CoA <=> CoA + 3-Oxooctanoyl-CoA, EC 2.3.1.16
   Hexanoyl-CoA + Acetyl-CoA ⇌ 3-Oxooctanoyl-CoA + CoA  (peroxisome)
   Genes: EGV97950_1 or EGW00823_1 or EGV95843_1 or EGW05870_1

37. Palmitoyl-CoA + H2O <=> CoA + Hexadecanoic acid, EC 3.1.2.2, 3.1.2.22
   Palmitoyl-CoA + H2O ⇌ CoA + Hexadecanoic acid  (cytoplasmic)
   Genes: EGW10178_1 or EGW01599_1 or I79_000090 or EGV94311_1 or EGV97691_1 or EGW00043_1 or EGV98313_1 or EGW04771_1 or EGV91517_1 or EGW01635_1 or EGV92773_1 or EGW01634_1 or I79_000900 or EGW10753_1 or EGW05870_1 or EGW01632_1 or EGW05958_1 or EGW01636_1 or EGW01598_1 or EGW01631_1 or EGV99521_1 or EGW09775_1 or EGW10852_1 or EGW14398_1 or EGW03419_1 or EGW01637_1 or EGV92589_1

38. (S)-3-Hydroxyhexadecanoyl-CoA <=> trans-Hexadec-2-enoyl-CoA + H2O, EC 4.2.1.17
   (S)-3-Hydroxyhexadecanoyl-CoA ⇌ H2O + trans-Hexadec-2-enoyl-CoA  (mitochondria)
   Genes: EGW10076_1 or EGV95842_1 or EGV95900_1 or EGW11463_1

39. (S)-3-Hydroxydodecanoyl-CoA <=> 2-trans-Dodecenoyl-CoA + H2O, EC 4.2.1.17
   (S)-3-Hydroxydodecanoyl-CoA ⇌ H2O + 2-trans-Dodecenoyl-CoA  (mitochondria)
   Genes: EGV95900_1 or EGV95842_1 or EGW11463_1 or EGW10076_1

40. (S)-3-Hydroxyhexadecanoyl-CoA + NAD+ <=> 3-Oxopalmitoyl-CoA + NADH + H+, EC 1.1.1.35
   NAD+ + (S)-3-Hydroxyhexadecanoyl-CoA ⇌ 3-Oxopalmitoyl-CoA + H+ + NADH  (mitochondria)
   Genes: EGV95842_1 or EGW02330_1 or EGV95900_1 or EGV91467_1

41. Lauroyl-CoA + NADP+ <=> 2-trans-Dodecenoyl-CoA + NADPH + H+, EC 1.3.1.38, 1.3.1.8
   NADP+ + Lauroyl-CoA ⇌ NADPH + H+ + 2-trans-Dodecenoyl-CoA  (cytoplasmic)
   Genes: EGV95623_1

42. (S)-3-Hydroxydodecanoyl-CoA <=> 2-trans-Dodecenoyl-CoA + H2O, EC 4.2.1.74
   (S)-3-Hydroxydodecanoyl-CoA ⇌ H2O + 2-trans-Dodecenoyl-CoA  (cytoplasmic)

43. (S)-3-Hydroxyoctanoyl-CoA <=> trans-Oct-2-enoyl-CoA + H2O, EC 4.2.1.17
   (S)-3-Hydroxyoctanoyl-CoA ⇌ H2O + trans-Oct-2-enoyl-CoA  (peroxisome)
   Genes: EGV95842_1 or EGW11463_1 or EGV95900_1 or EGW10076_1

44. (S)-Hydroxydecanoyl-CoA <=> trans-Dec-2-enoyl-CoA + H2O, EC 4.2.1.74
   (S)-Hydroxydecanoyl-CoA ⇌ trans-Dec-2-enoyl-CoA + H2O  (cytoplasmic)

45. Decanoyl-CoA + NADP+ <=> trans-Dec-2-enoyl-CoA + NADPH + H+, EC 1.3.1.38, 1.3.1.8
   NADP+ + Decanoyl-CoA ⇌ NADPH + trans-Dec-2-enoyl-CoA + H+  (cytoplasmic)
   Genes: EGV95623_1

46. (S)-3-Hydroxydodecanoyl-CoA + NAD+ <=> 3-Oxododecanoyl-CoA + NADH + H+, EC 1.1.1.35
   NAD+ + (S)-3-Hydroxydodecanoyl-CoA ⇌ H+ + 3-Oxododecanoyl-CoA + NADH  (mitochondria)
   Genes: EGV91467_1 or EGV95842_1 or EGV95900_1 or EGW02330_1

47. (3S)-3-Hydroxyacyl-CoA <=> trans-2,3-Dehydroacyl-CoA + H2O, EC 4.2.1.17
   (3S)-3-Hydroxyacyl-CoA ⇌ trans-2,3-Dehydroacyl-CoA + H2O  (mitochondria)
   Genes: EGV95842_1 or EGW10076_1 or EGV95900_1 or EGW11463_1

48. (S)-3-Hydroxyoctanoyl-CoA + NAD+ <=> 3-Oxooctanoyl-CoA + NADH + H+, EC 1.1.1.35
   (S)-3-Hydroxyoctanoyl-CoA + NAD+ ⇌ 3-Oxooctanoyl-CoA + H+ + NADH  (mitochondria)
   Genes: EGV95842_1 or EGV95900_1 or EGV91467_1 or EGW02330_1

49. Long-chain acyl-CoA + H2O <=> Long-chain fatty acid + CoA, EC 3.1.2.2
   Long-chain acyl-CoA + H2O ⇌ Long-chain fatty acid + CoA  (extracellular)
   Genes: EGV97691_1 or EGW10852_1 or EGW01599_1 or EGW01632_1 or EGW01598_1 or EGW01631_1 or EGW01634_1 or EGW10753_1 or EGW14398_1 or EGW01635_1 or EGV98313_1 or EGW01637_1 or EGW05870_1 or EGV94311_1 or EGW01636_1 or EGW05958_1

50. Palmitoyl-CoA + H2O <=> CoA + Hexadecanoic acid, EC 3.1.2.2
   Palmitoyl-CoA + H2O ⇌ Hexadecanoic acid + CoA  (peroxisome)
   Genes: EGW01632_1 or EGW01637_1 or EGV98313_1 or EGV94311_1 or EGW01599_1 or EGW10753_1 or EGW01631_1 or EGW01635_1 or EGW05958_1 or EGW01634_1 or EGW14398_1 or EGW01598_1 or EGV97691_1 or EGW05870_1 or EGW01636_1 or EGW10852_1

51. (S)-Hydroxyhexanoyl-CoA <=> trans-Hex-2-enoyl-CoA + H2O, EC 4.2.1.17
   (S)-Hydroxyhexanoyl-CoA ⇌ H2O + trans-Hex-2-enoyl-CoA  (mitochondria)
   Genes: EGW11463_1 or EGV95842_1 or EGV95900_1 or EGW10076_1

52. Acetyl-CoA + Butanoyl-CoA <=> CoA + 3-Oxohexanoyl-CoA, EC 2.3.1.9, 2.3.1.16
   Butanoyl-CoA + Acetyl-CoA ⇌ 3-Oxohexanoyl-CoA + CoA  (cytoplasmic)
   Genes: EGW00823_1 or EGW14186_1 or EGW05732_1 or EGW05870_1 or EGW00828_1 or EGW05870_1 or EGV97950_1 or EGV95843_1

53. (S)-Hydroxyhexanoyl-CoA + NAD+ <=> 3-Oxohexanoyl-CoA + NADH + H+, EC 1.1.1.211
   (S)-Hydroxyhexanoyl-CoA + NAD+ ⇌ 3-Oxohexanoyl-CoA + NADH + H+  (cytoplasmic)

54. (S)-3-Hydroxydodecanoyl-CoA <=> 2-trans-Dodecenoyl-CoA + H2O, EC 4.2.1.17
   (S)-3-Hydroxydodecanoyl-CoA ⇌ 2-trans-Dodecenoyl-CoA + H2O  (peroxisome)
   Genes: EGV95900_1 or EGW10076_1 or EGW11463_1 or EGV95842_1

55. (S)-Hydroxyhexanoyl-CoA <=> trans-Hex-2-enoyl-CoA + H2O, EC 4.2.1.74
   (S)-Hydroxyhexanoyl-CoA ⇌ trans-Hex-2-enoyl-CoA + H2O  (cytoplasmic)

56. trans-Hex-2-enoyl-CoA + NADPH + H+ <=> Hexanoyl-CoA + NADP+, EC 1.3.1.38, 1.3.1.8
   NADPH + trans-Hex-2-enoyl-CoA + H+ ⇌ NADP+ + Hexanoyl-CoA  (cytoplasmic)
   Genes: EGV95623_1

57. Tetradecanoyl-CoA + NADP+ <=> trans-Tetradec-2-enoyl-CoA + NADPH + H+, EC 1.3.1.38, 1.3.1.8
   NADP+ + Tetradecanoyl-CoA ⇌ NADPH + trans-Tetradec-2-enoyl-CoA + H+  (cytoplasmic)
   Genes: EGV95623_1

58. (S)-3-Hydroxytetradecanoyl-CoA <=> trans-Tetradec-2-enoyl-CoA + H2O, EC 4.2.1.74
   (S)-3-Hydroxytetradecanoyl-CoA ⇌ trans-Tetradec-2-enoyl-CoA + H2O  (cytoplasmic)

59. (S)-3-Hydroxytetradecanoyl-CoA + NAD+ <=> 3-Oxotetradecanoyl-CoA + NADH, EC 1.1.1.35
   (S)-3-Hydroxytetradecanoyl-CoA + NAD+ ⇌ 3-Oxotetradecanoyl-CoA + NADH  (mitochondria)
   Genes: EGV91467_1 or EGV95842_1 or EGV95900_1 or EGW02330_1

60. (S)-3-Hydroxyhexadecanoyl-CoA <=> trans-Hexadec-2-enoyl-CoA + H2O, EC 4.2.1.17
   (S)-3-Hydroxyhexadecanoyl-CoA ⇌ trans-Hexadec-2-enoyl-CoA + H2O  (peroxisome)
   Genes: EGW11463_1 or EGV95900_1 or EGW10076_1 or EGV95842_1

61. (S)-Hydroxyhexanoyl-CoA + NAD+ <=> 3-Oxohexanoyl-CoA + NADH + H+, EC 1.1.1.35
   NAD+ + (S)-Hydroxyhexanoyl-CoA ⇌ 3-Oxohexanoyl-CoA + H+ + NADH  (mitochondria)
   Genes: EGV91467_1 or EGV95842_1 or EGW02330_1 or EGV95900_1

62. Acetyl-CoA + Butanoyl-CoA <=> CoA + 3-Oxohexanoyl-CoA, EC 2.3.1.9
   Butanoyl-CoA + Acetyl-CoA ⇌ 3-Oxohexanoyl-CoA + CoA  (mitochondria)
   Genes: EGW05732_1 or EGW05870_1 or EGW14186_1 or EGW00828_1

63. (S)-3-Hydroxytetradecanoyl-CoA <=> trans-Tetradec-2-enoyl-CoA + H2O, EC 4.2.1.17
   (S)-3-Hydroxytetradecanoyl-CoA ⇌ trans-Tetradec-2-enoyl-CoA + H2O  (mitochondria)
   Genes: EGW10076_1 or EGV95900_1 or EGW11463_1 or EGV95842_1

64. Lauroyl-CoA + Acetyl-CoA <=> CoA + 3-Oxotetradecanoyl-CoA, EC 2.3.1.16
   Lauroyl-CoA + Acetyl-CoA ⇌ 3-Oxotetradecanoyl-CoA + CoA  (cytoplasmic)
   Genes: EGV97950_1 or EGW00823_1 or EGV95843_1 or EGW05870_1

65. (S)-3-Hydroxytetradecanoyl-CoA + NAD+ <=> 3-Oxotetradecanoyl-CoA + NADH, EC 1.1.1.211
   NAD+ + (S)-3-Hydroxytetradecanoyl-CoA ⇌ 3-Oxotetradecanoyl-CoA + NADH  (cytoplasmic)

66. (3S)-3-Hydroxyacyl-CoA <=> trans-2,3-Dehydroacyl-CoA + H2O, EC 4.2.1.17
   (3S)-3-Hydroxyacyl-CoA ⇌ H2O + trans-2,3-Dehydroacyl-CoA  (peroxisome)
   Genes: EGW11463_1 or EGW10076_1 or EGV95842_1 or EGV95900_1

67. (S)-Hydroxydecanoyl-CoA <=> trans-Dec-2-enoyl-CoA + H2O, EC 4.2.1.17
   (S)-Hydroxydecanoyl-CoA ⇌ trans-Dec-2-enoyl-CoA + H2O  (peroxisome)
   Genes: EGV95900_1 or EGV95842_1 or EGW10076_1 or EGW11463_1

68. (3S)-3-Hydroxyacyl-CoA + NAD+ <=> 3-Oxoacyl-CoA + NADH + H+, EC 1.1.1.35
   (3S)-3-Hydroxyacyl-CoA + NAD+ ⇌ 3-Oxoacyl-CoA + H+ + NADH  (mitochondria)
   Genes: EGV95842_1 or EGV95900_1 or EGV91467_1 or EGW02330_1

69. (S)-3-Hydroxytetradecanoyl-CoA <=> trans-Tetradec-2-enoyl-CoA + H2O, EC 4.2.1.17
   (S)-3-Hydroxytetradecanoyl-CoA ⇌ H2O + trans-Tetradec-2-enoyl-CoA  (peroxisome)
   Genes: EGV95900_1 or EGW11463_1 or EGW10076_1 or EGV95842_1

70. Long-chain acyl-CoA + H2O <=> Long-chain fatty acid + CoA, EC 3.1.2.2
   H2O + Long-chain acyl-CoA ⇌ Long-chain fatty acid + CoA  (peroxisome)
   Genes: EGW01598_1 or EGW10852_1 or EGW05958_1 or EGW01632_1 or EGW01637_1 or EGW01634_1 or EGW14398_1 or EGV94311_1 or EGW01636_1 or EGW01635_1 or EGW10753_1 or EGV97691_1 or EGW01631_1 or EGW05870_1 or EGW01599_1 or EGV98313_1

71. (S)-Hydroxydecanoyl-CoA + NAD+ <=> 3-Oxodecanoyl-CoA + NADH + H+, EC 1.1.1.35
   (S)-Hydroxydecanoyl-CoA + NAD+ ⇌ 3-Oxodecanoyl-CoA + H+ + NADH  (mitochondria)
   Genes: EGV95900_1 or EGW02330_1 or EGV91467_1 or EGV95842_1

72. Acetyl-CoA + Butanoyl-CoA <=> CoA + 3-Oxohexanoyl-CoA, EC 2.3.1.16
   Acetyl-CoA + Butanoyl-CoA ⇌ 3-Oxohexanoyl-CoA + CoA  (peroxisome)
   Genes: EGV97950_1 or EGW05870_1 or EGV95843_1 or EGW00823_1

73. (S)-Hydroxyhexanoyl-CoA + NAD+ <=> 3-Oxohexanoyl-CoA + NADH + H+, EC 1.1.1.35
   NAD+ + (S)-Hydroxyhexanoyl-CoA ⇌ NADH + 3-Oxohexanoyl-CoA + H+  (peroxisome)
   Genes: EGV95900_1 or EGV91467_1 or EGV95842_1 or EGW02330_1

74. Palmitoyl-CoA + H2O <=> CoA + Hexadecanoic acid, EC 3.1.2.2, 3.1.2.22
   Palmitoyl-CoA + H2O ⇌ CoA + Hexadecanoic acid  (extracellular)
   Genes: EGW01598_1 or EGW01637_1 or EGW01599_1 or EGV98313_1 or EGV92589_1 or EGW01631_1 or EGW09775_1 or EGV91517_1 or EGW05958_1 or EGW10852_1 or EGV94311_1 or EGV97691_1 or EGV99521_1 or EGW14398_1 or I79_000900 or EGW01635_1 or EGW01632_1 or EGW10753_1 or EGW00043_1 or EGW04771_1 or EGV92773_1 or EGW03419_1 or EGW01634_1 or EGW10178_1 or EGW01636_1 or I79_000090 or EGW05870_1